output_orthofinder_from_creinhardtii (svooss/iSO1949_N_oceanica-GEM): Glycolysis / Gluconeogenesis;Carbon fixation
Organism: Chlamydomonas reinhardtii
5 reactions and 11 genes.

reaction | equation | compartment | EC | gene rule | PMID
PGKh: phosphoglycerate kinase, chloroplast | 3-Phospho-D-glyceroyl phosphate + ADP <=> 3-Phospho-D-glycerate + ATP | chloroplast | 2.7.2.3 | Cre11.g467770.t1.1 | -
TPIh: triosephosphate isomerase | Dihydroxyacetone phosphate <=> D-glyceraldehyde 3-phosphate | chloroplast | 5.3.1.1 | Cre01.g029300.t1.2 | -
PYK: pyruvate kinase | ADP + H+ + Phosphoenolpyruvate => ATP + Pyruvate | cytosol | 2.7.1.40 | Cre12.g533550.t1.1 or Cre06.g280950.t1.2 or Cre10.g426292.t1.1 or Cre05.g234700.t1.1 or Cre03.g144847.t1.1 or Cre02.g147900.t1.1 or Cre02.g147900.t2.1 or Cre02.g147900.t3.1 or Cre02.g147900.t4.1 | -
PYKf: pyruvate kinase, flagellar | ADP + H+ + Phosphoenolpyruvate => ATP + Pyruvate | flagellum | 2.7.1.40 | Cre12.g533550.t1.1 or Cre10.g426292.t1.1 or Cre05.g234700.t1.1 or Cre03.g144847.t1.1 or Cre02.g147900.t1.1 or Cre02.g147900.t2.1 or Cre02.g147900.t3.1 or Cre02.g147900.t4.1 | -
PYKm: pyruvate kinase, mitochondrial | ADP + H+ + Phosphoenolpyruvate => ATP + Pyruvate | mitochondria | 2.7.1.40 | Cre12.g533550.t1.1 or Cre10.g426292.t1.1 or Cre05.g234700.t1.1 or Cre03.g144847.t1.1 or Cre02.g147900.t1.1 or Cre02.g147900.t2.1 or Cre02.g147900.t3.1 or Cre02.g147900.t4.1 | -